Cardiolipin Biosynthesis CL(8:0/i-13:0/a-15:0/20:0) (SMP0432774)

Organism: Mus musculus
Category: Metabolite Pathway / Metabolic

Summary
Cardiolipin (CL) is an important component of the inner mitochondrial membrane where it constitutes about 20% of the total lipid composition. It is essential for the optimal function of numerous enzymes that are involved in mitochondrial energy metabolism (Wikipedia). Cardiolipin biosynthesis occurs mainly in the mitochondria, but there also exists an alternative synthesis route for CDP-diacylglycerol that takes place in the endoplasmic reticulum. This second route may supplement this pathway. All membrane-localized enzymes are coloured dark green in the image. First, dihydroxyacetone phosphate (or glycerone phosphate) from glycolysis is used by the cytosolic enzyme glycerol-3-phosphate dehydrogenase [NAD(+)] to synthesize sn-glycerol 3-phosphate. Second, the mitochondrial outer membrane enzyme glycerol-3-phosphate acyltransferase esterifies an acyl-group to the sn-1 position of sn-glycerol 3-phosphate to form 1-acyl-sn-glycerol 3-phosphate (lysophosphatidic acid or LPA). Third, the enzyme 1-acyl-sn-glycerol-3-phosphate acyltransferase converts LPA into phosphatidic acid (PA or 1,2-diacyl-sn-glycerol 3-phosphate) by esterifying an acyl-group to the sn-2 position of the glycerol backbone. PA is then transferred to the inner mitochondrial membrane to continue cardiolipin synthesis. Fourth, magnesium-dependent phosphatidate cytidylyltransferase catalyzes the conversion of PA into CDP-diacylglycerol. Fifth, CDP-diacylglycerol--glycerol-3-phosphate 3-phosphatidyltransferase synthesizes phosphatidylglycerophosphate (PGP). Sixth, phosphatidylglycerophosphatase and protein-tyrosine phosphatase dephosphorylates PGP to form phosphatidylglycerol (PG). Last, cardiolipin synthase catalyzes the synthesis of cardiolipin by transferring a phosphatidyl group from a second CDP-diacylglycerol to PG. It requires a divalent metal cation cofactor.

References
PMID 3027100, PMID 3755721, PMID 3015943, PMID 1721057, PMID 16682971, PMID 16141072